Vitamin B6 metabolism in an organism or community that the file does not name
Subsystem of Ochrobactrum_A_rhizosphaerae_MAG_01__testmultiplegenomes.RAST.fbamodel (TheMEMOLab/SalmonMicrobialGenomeAtlas_SMGA), a genome-scale metabolic model of an organism or community that the file does not name. It holds 7 reactions and 5 genes.
The model file names no subsystems; reactions are grouped by the subsystem or pathway that their identifiers have in BiGG, VMH, KEGG or MetaCyc, so a group may be only a fragment of its pathway.

- 1-deoxy-D-xylulose5-phosphate + 3-Amino-2-oxopropyl phosphate => 2 H2O + Phosphate + H+ + Pyridoxine phosphate in the cytosol_0. pyridoxine 5'-phosphate synthase (EC 2.6.99.2), encoded by Ochrobactrum_A_rhizosphaerae_MAG_01__testmultiplegenomes.RAST.CDS.3587.
- NAD + 4-(Phosphonooxy)-threonine <=> NADH + H+ + 2-Amino-3-oxo-4-phosphonooxybutyrate in the cytosol_0. NAD-dependent threonine 4-phosphate dehydrogenase (EC 1.1.1.262), encoded by Ochrobactrum_A_rhizosphaerae_MAG_01__testmultiplegenomes.RAST.CDS.3059.
- ATP + Pyridoxol => ADP + H+ + Pyridoxine phosphate in the cytosol_0. ATP pyridoxine 5 phosphotransferase (EC 2.7.1.-, 2.7.1.35), encoded by Ochrobactrum_A_rhizosphaerae_MAG_01__testmultiplegenomes.RAST.CDS.2388.
- ATP + PM => ADP + H+ + Pyridoxamine phosphate in the cytosol_0. ATP:pyridoxal 5'-phosphotransferase (EC 2.7.1.35), encoded by Ochrobactrum_A_rhizosphaerae_MAG_01__testmultiplegenomes.RAST.CDS.2388.
- 2-Oxoglutarate + 4-(Phosphonooxy)-threonine <=> L-Glutamate + 2-Oxo-3-hydroxy-4-phosphobutanoate in the cytosol_0. O-Phospho-4-hydroxy-L-threonine:2-oxoglutarate aminotransferase (EC 2.6.1.52), encoded by Ochrobactrum_A_rhizosphaerae_MAG_01__testmultiplegenomes.RAST.CDS.2594.
- H2O + Pyridoxal phosphate => Phosphate + Pyridoxal in the cytosol_0. pyridoxal-5'-phosphate phosphohydrolase (EC 3.1.3.74), encoded by Ochrobactrum_A_rhizosphaerae_MAG_01__testmultiplegenomes.RAST.CDS.185.
- ATP + Pyridoxal => ADP + Pyridoxal phosphate + H+ in the cytosol_0. ATP:pyridoxal 5'-phosphotransferase (EC 2.7.1.35), encoded by Ochrobactrum_A_rhizosphaerae_MAG_01__testmultiplegenomes.RAST.CDS.2388.